reconA (resendislab/Modeling_Heterogeneity_Cancer_Metabolism_MICOM): Alanine and aspartate metabolism
Organism: Homo sapiens
4 reactions and 5 genes.

reaction | equation | compartment | EC | gene rule | PMID
alanine-glyoxylate transaminase (irreversible), mitochondrial | L-alanine + glyoxylate -> pyruvate + glycine | mitochondrion | 2.6.1.44 | ETNPPL or AGXT2 | 15240345, 9038835, 9783918
alanine-glyoxylate transaminase (irreversible), (peroxisomal) | L-alanine + glyoxylate -> glycine + pyruvate | peroxisome | 2.6.1.44 | AGXT | 1703535, 9038835, 9783918
asparagine synthase (glutamine-hydrolysing) | H2O + ATP(4-) + L-aspartate(1-) + L-glutamine -> H+ + L-glutamate(1-) + AMP(2-) + diphosphate(3-) + L-asparagine | cytoplasm | 6.3.5.4 | ASNS | 2564390, 2886907
L-Asparagine amidohydrolase Alanine and aspartate metabolism / Cyanoamino acid metabolism / Nitrogen metabolism EC:3.5.1.1 EC:3.5.1.38 | H2O + L-asparagine -> ammonium + L-aspartate(1-) | cytoplasm | 3.5.1.38 | ASPG | 4311065, 4894450

Genes: ETNPPL, AGXT2, AGXT, ASNS, ASPG